Cardiolipin Biosynthesis CL(i-13:0/a-13:0/a-25:0/a-13:0) (SMP0055354, PW056271)

Organism: Homo sapiens
Category: Metabolite Pathway / Disease

Summary
Cardiolipin (CL) is an important component of the inner mitochondrial membrane where it constitutes about 20% of the total lipid composition. It is essential for the optimal function of numerous enzymes that are involved in mitochondrial energy metabolism. (Wikipedia) Cardiolipin biosynthesis occurs mainly in the mitochondria, but there also exists an alternative synthesis route for CDP-diacylglycerol that takes place in the endoplasmic reticulum. This second route may supplement this pathway. All membrane-localized enzymes are coloured dark green in the image. First, dihydroxyacetone phosphate (or glycerone phosphate) from glycolysis is used by the cytosolic enzyme glycerol-3-phosphate dehydrogenase [NAD(+)] to synthesize sn-glycerol 3-phosphate. Second, the mitochondrial outer membrane enzyme glycerol-3-phosphate acyltransferase esterifies an acyl-group to the sn-1 position of sn-glycerol 3-phosphate to form 1-acyl-sn-glycerol 3-phosphate (lysophosphatidic acid or LPA). Third, the enzyme 1-acyl-sn-glycerol-3-phosphate acyltransferase converts LPA into phosphatidic acid (PA or 1,2-diacyl-sn-glycerol 3-phosphate) by esterifying an acyl-group to the sn-2 position of the glycerol backbone. PA is then transferred to the inner mitochondrial membrane to continue cardiolipin synthesis. Fourth, magnesium-dependent phosphatidate cytidylyltransferase catalyzes the conversion of PA into CDP-diacylglycerol. Fifth, CDP-diacylglycerol--glycerol-3-phosphate 3-phosphatidyltransferase synthesizes phosphatidylglycerophosphate (PGP). Sixth, phosphatidylglycerophosphatase and protein-tyrosine phosphatase dephosphorylates PGP to form phosphatidylglycerol (PG). Last, cardiolipin synthase catalyzes the synthesis of cardiolipin by transferring a phosphatidyl group from a second CDP-diacylglycerol to PG. It requires a divalent metal cation cofactor. Newly synthesized cardiolipins undergo remodeling, a process carried out by the enzyme tafazzin. A mutated tafazzin gene disrupts this post-synthetic remodeling and causes Barth syndrome (BTHS), an X-linked human disease (PMID: 16973164). BTHS patients seem to lack acyl specificity and consequently, many potential cardiolipin species can exist (PMID: 16226238).

Reactions
1. NADH + Dihydroxyacetone phosphate + Hydrogen Ion => NAD + Glycerol 3-phosphate; catalyst: Glycerol-3-phosphate dehydrogenase [NAD(+)], cytoplasmic (GPD1)
2. Isotridecanoyl-CoA + Glycerol 3-phosphate => Coenzyme A + LPA(i-13:0/0:0); catalyst: Glycerol-3-phosphate acyltransferase 1, mitochondrial (GPAM)
3. Anteisotridecanoyl-CoA + LPA(i-13:0/0:0) => Coenzyme A + PA(i-13:0/a-13:0); catalyst: 1-acyl-sn-glycerol-3-phosphate acyltransferase epsilon (AGPAT5)
4. Cytidine triphosphate + PA(i-13:0/a-13:0) => CDP-DG(i-13:0/a-13:0) + Pyrophosphate; catalyst: Phosphatidate cytidylyltransferase 2 (CDS2); EC 2.7.7.41
5. CDP-DG(i-13:0/a-13:0) + Glycerol 3-phosphate => Cytidine monophosphate + PGP(i-13:0/a-13:0); catalyst: CDP-diacylglycerol--glycerol-3-phosphate 3-phosphatidyltransferase, mitochondrial (PGS1); EC 2.7.8.5
6. PGP(i-13:0/a-13:0) + Water => PG(i-13:0/a-13:0) + Phosphate; catalyst: Phosphatidylglycerophosphatase and protein-tyrosine phosphatase 1 (PTPMT1)
7. PG(i-13:0/a-13:0) + CDP-DG(a-25:0/a-13:0) => Cytidine monophosphate + CL(i-13:0/a-13:0/a-25:0/a-13:0); catalyst: Cardiolipin synthase (CRLS1)

Linked pathways
Glycolysis via Dihydroxyacetone phosphate

Proteins
Phosphatidate cytidylyltransferase 2 (CDS2, O95674); Cardiolipin synthase (CRLS1, Q9UJA2); CDP-diacylglycerol--glycerol-3-phosphate 3-phosphatidyltransferase, mitochondrial (PGS1, Q32NB8); Glycerol-3-phosphate acyltransferase 1, mitochondrial (GPAM, Q9HCL2); Glycerol-3-phosphate dehydrogenase [NAD(+)], cytoplasmic (GPD1, P21695); Phosphatidylglycerophosphatase and protein-tyrosine phosphatase 1 (PTPMT1, Q8WUK0); 1-acyl-sn-glycerol-3-phosphate acyltransferase epsilon (AGPAT5, Q9NUQ2)

Metabolites
Anteisotridecanoyl-CoA; CDP-DG(a-25:0/a-13:0); CDP-DG(i-13:0/a-13:0); CL(i-13:0/a-13:0/a-25:0/a-13:0); Coenzyme A; Cytidine monophosphate; Cytidine triphosphate; Dihydroxyacetone phosphate; Glycerol 3-phosphate; Hydrogen Ion; Isotridecanoyl-CoA; LPA(i-13:0/0:0); NAD; NADH; PA(i-13:0/a-13:0); PG(i-13:0/a-13:0); PGP(i-13:0/a-13:0); Phosphate; Pyrophosphate; Water

References
PMID 16678169, PMID 21173190, PMID 22409430, PMID 18238778, PMID 16460752, PMID 24549054, PMID 7772607, PMID 14702039, PMID 17974005